Pathway: Arginine biosynthesis - Pseudomonas putida F1
KEGG pathway ppf00220
Organism: Pseudomonas putida F1 (Prokaryotes > Bacteria > other Gammaproteobacteria > Pseudomonas)
Derived from the reference map by orthology, which does not show that the pathway is active here.
Class: Metabolism > Amino acid metabolism

## Ornithine biosynthesis, glutamate => ornithine (module M00028, complete in this genome)
(1) L-Glutamate => N-Acetyl-L-glutamate. Acetyl-CoA + L-Glutamate <=> CoA + N-Acetyl-L-glutamate (R00259, EC 2.3.1.1). Catalysed by glutamate N-acetyltransferase / amino-acid N-acetyltransferase: Pput_4378; amino-acid N-acetyltransferase: Pput_5092.
(2) N-Acetyl-L-glutamate => N-Acetyl-L-glutamate 5-phosphate. ATP + N-Acetyl-L-glutamate <=> ADP + N-Acetyl-L-glutamate 5-phosphate (R02649, EC 2.7.2.8). Catalysed by acetylglutamate kinase: Pput_5198.
(3) N-Acetyl-L-glutamate 5-phosphate => N-Acetyl-L-glutamate 5-semialdehyde. N-Acetyl-L-glutamate 5-semialdehyde + Orthophosphate + NADP+ <=> N-Acetyl-L-glutamate 5-phosphate + NADPH + H+ (R03443, EC 1.2.1.38). Catalysed by N-acetyl-gamma-glutamyl-phosphate reductase: Pput_0465, Pput_2100.
(4) N-Acetyl-L-glutamate 5-semialdehyde => N-Acetylornithine. N-Acetylornithine + 2-Oxoglutarate <=> N-Acetyl-L-glutamate 5-semialdehyde + L-Glutamate (R02283, EC 2.6.1.11). Catalysed by acetylornithine/N-succinyldiaminopimelate aminotransferase: Pput_0398.
(5) N-Acetylornithine => L-Ornithine. N-Acetylornithine + H2O <=> Acetate + L-Ornithine (R00669, EC 3.5.1.16). Catalysed by acetylornithine deacetylase: Pput_2203, Pput_5093. Alternatively: N-Acetylornithine + L-Glutamate <=> L-Ornithine + N-Acetyl-L-glutamate (R02282, EC 2.3.1.35). Catalysed by glutamate N-acetyltransferase / amino-acid N-acetyltransferase: Pput_4378.

## Arginine biosynthesis, ornithine => arginine (module M00844, complete in this genome)
(1) Carbamoyl phosphate + L-Ornithine => L-Citrulline. Carbamoyl phosphate + L-Ornithine <=> Orthophosphate + L-Citrulline (R01398, EC 2.1.3.3). Catalysed by ornithine carbamoyltransferase: Pput_1037, Pput_1120.
(2) L-Citrulline + L-Aspartate => N-(L-Arginino)succinate. ATP + L-Citrulline + L-Aspartate <=> AMP + Diphosphate + N-(L-Arginino)succinate (R01954, EC 6.3.4.5). Catalysed by argininosuccinate synthase: Pput_1129.
(3) N-(L-Arginino)succinate => L-Arginine + Fumarate. N-(L-Arginino)succinate <=> Fumarate + L-Arginine (R01086, EC 4.3.2.1). Catalysed by argininosuccinate lyase: Pput_0206.

## Ornithine-ammonia cycle (module M00978, partly present)
(1) Ammonia => L-Glutamine. ATP + L-Glutamate + Ammonia <=> ADP + Orthophosphate + L-Glutamine (R00253, EC 6.3.1.2). Catalysed by glutamine synthetase: Pput_4920, Pput_1342, Pput_3559, Pput_2566, Pput_5091, Pput_1455, Pput_5090, Pput_5208.
(2) L-Glutamine => Carbamoyl phosphate. 2 ATP + L-Glutamine + HCO3- + H2O <=> 2 ADP + Orthophosphate + L-Glutamate + Carbamoyl phosphate (R00575, EC 6.3.5.5). Catalysed by carbamoyl-phosphate synthase large subunit: Pput_4589; carbamoyl-phosphate synthase small subunit: Pput_4590.
(3) Carbamoyl phosphate => L-Citrulline. Reaction R01398 (Pput_1037, Pput_1120), as in step 1 of module M00844.
(4) L-Citrulline => N-(L-Arginino)succinate. Reaction R01954 (Pput_1129), as in step 2 of module M00844.
(5) N-(L-Arginino)succinate => L-Arginine. Reaction R01086 (Pput_0206), as in step 3 of module M00844.
(6) L-Arginine => CO2 + Ammonia. Reaction R13308. No gene is listed for this step.

## Further reactions
  N-Acetyl-L-citrulline => L-Citrulline. N-Acetyl-L-citrulline + H2O <=> Acetate + L-Citrulline (R09107, EC 3.5.1.16). Catalysed by acetylornithine deacetylase: Pput_2203, Pput_5093.
  L-Glutamate <=> Ammonia. L-Glutamate + NAD+ + H2O <=> 2-Oxoglutarate + Ammonia + NADH + H+ (R00243, EC 1.4.1.2). Catalysed by glutamate dehydrogenase: Pput_3660.
  Ammonia <=> Carbamoyl phosphate. ATP + Ammonia + HCO3- <=> ADP + Carbamoyl phosphate + H2O (R00150, EC 2.7.2.2). Catalysed by carbamate kinase: Pput_1036.
  L-Glutamate <=> Ammonia. L-Glutamate + NADP+ + H2O <=> 2-Oxoglutarate + Ammonia + NADPH + H+ (R00248, EC 1.4.1.4). Catalysed by glutamate dehydrogenase (NADP+): Pput_0706.
  L-Arginine <=> L-Citrulline. L-Arginine + H2O <=> L-Citrulline + Ammonia (R00552, EC 3.5.3.6). Catalysed by arginine deiminase: Pput_1038.
  L-Glutamine => Ammonia. L-Glutamine + H2O <=> L-Glutamate + Ammonia (R00256, EC 3.5.1.2, 3.5.1.38, 6.3.5.5). Catalysed by glutaminase: Pput_3197; carbamoyl-phosphate synthase large subunit: Pput_4589; carbamoyl-phosphate synthase small subunit: Pput_4590; glutamin-(asparagin-)ase: Pput_3237.
  Urea <=> Urea-1-carboxylate. ATP + Urea + HCO3- <=> ADP + Orthophosphate + Urea-1-carboxylate (R00774, EC 6.3.4.6). Catalysed by urea/guanidine carboxylase: Pput_2771.
  Urea => Ammonia + HCO3-. Urea + 2 H2O <=> HCO3- + 2 Ammonia (R13420, EC 3.5.1.5). Catalysed by urease subunit alpha: Pput_2844; urease subunit beta: Pput_2845; urease subunit gamma: Pput_2846.
  2-Oxoglutarate => L-Glutamate. L-Alanine + 2-Oxoglutarate <=> Pyruvate + L-Glutamate (R00258, EC 2.6.1.2). Catalysed by alanine-synthesizing transaminase: Pput_3843.

## Modules complete in this genome
  Ornithine biosynthesis, glutamate => ornithine (M00028)
  Arginine biosynthesis, ornithine => arginine (M00844)
